One subsystem of SRR9220014.asm1 (Gibbons-Lab/2021_microbiome_course_data), a genome-scale metabolic model of an organism or community that the file does not name: 92 reactions and 3 genes.
The model file names no subsystems; reactions are grouped by the subsystem or pathway that their identifiers have in BiGG, VMH, KEGG or MetaCyc, so a group may be only a fragment of its pathway.

reaction | equation | compartment | EC | gene rule | PMID
3 Hydroxyacyl ACPCoA Transacylase | (R)-3-Hydroxyoctanoyl-[acyl-carrier protein] + Coenzyme A ⇌ Acyl carrier protein + (R)-Hydroxyoctanoyl-CoA | cytosol | - | - | -
R hydroxy acyl CoA thioesterase  C80 | (R)-Hydroxyoctanoyl-CoA + H2O → 3 hydroxyoctanoic acid + Coenzyme A + H+ | cytosol | - | k141_2357_42 | -
R 3 Hydroxyacid Acyl CoA Synthetase  C80 | 3 hydroxyoctanoic acid + ATP + Coenzyme A → (R)-Hydroxyoctanoyl-CoA + AMP + Diphosphate | cytosol | - | k141_629_167 | -
3R  3 Hydroxyacyl CoANADP oxidoreductase | 3-Oxooctanoyl-CoA + H+ + Nicotinamide adenine dinucleotide phosphate - reduced ⇌ (R)-Hydroxyoctanoyl-CoA + Nicotinamide adenine dinucleotide phosphate | cytosol | 1.1.1.36 | k141_123_67 | -
R 3 Hydroxyacid Acyl CoA Synthetase  C40 | ATP + (R)-3-Hydroxybutanoate + Coenzyme A → (R)-3-Hydroxybutyryl-CoA + AMP + Diphosphate | cytosol | - | k141_629_167 | -
3 Hydroxy 4 Acetylthiobutanoyl CoA Hydrolase | 3 Hydroxy 4 acetylthiobutanyl CoA + H2O → 3 Hydroxy 4 acetylthiobutanoic acid + Coenzyme A + H+ | cytosol | - | k141_2357_42 | -
3R  3 Hydroxyacyl CoANADP oxidoreductase | 3-Oxodecanoyl-CoA + H+ + Nicotinamide adenine dinucleotide phosphate - reduced ⇌ (R)-Hydroxydecanoyl-CoA + Nicotinamide adenine dinucleotide phosphate | cytosol | 1.1.1.36 | k141_123_67 | -
3 hydroxyacyl Coa dehydratase   3R  3 hydroxydecanoyl CoA | (R)-Hydroxydecanoyl-CoA ⇌ Trans-Dec-2-enoyl-CoA + H2O | cytosol | - | - | -
R hydroxy acyl CoA thioesterase  C100 | (R)-Hydroxydecanoyl-CoA + H2O → 3 hydroxydecanoic acid + Coenzyme A + H+ | cytosol | - | k141_2357_42 | -
R 3 Hydroxyacid Acyl CoA Synthetase  C100 | 3 hydroxydecanoic acid + ATP + Coenzyme A → (R)-Hydroxydecanoyl-CoA + AMP + Diphosphate | cytosol | - | k141_629_167 | -
3R  3 Hydroxyacyl CoANADP oxidoreductase | 3 oxo 4Z decenoyl CoA + H+ + Nicotinamide adenine dinucleotide phosphate - reduced ⇌ 3 Hydroxy 4Z decenoyl CoA + Nicotinamide adenine dinucleotide phosphate | cytosol | - | k141_123_67 | -
3 hydroxyacyl Coa dehydratase   R  3 hydroxy  4Z  decenyl CoA | 3 Hydroxy 4Z decenoyl CoA ⇌ 2 trans 4 cis decadienoyl CoA + H2O | cytosol | - | - | -
R hydroxy phenyl acyl CoA thioesterase  C101 | 3 Hydroxy 4Z decenoyl CoA + H2O → 3 Hydroxy 4Z decenic acid + Coenzyme A + H+ | cytosol | - | k141_2357_42 | -
R 3 Hydroxyacid Acyl CoA Synthetase  C101 | 3 Hydroxy 4Z decenic acid + ATP + Coenzyme A → 3 Hydroxy 4Z decenoyl CoA + AMP + Diphosphate | cytosol | - | k141_629_167 | -
R  Hydroxyacyl CoANADP oxidoreductase | 3-Oxododecanoyl-CoA + H+ + Nicotinamide adenine dinucleotide phosphate - reduced ⇌ (R)-3-Hydroxydodecanoyl-CoA + Nicotinamide adenine dinucleotide phosphate | cytosol | - | k141_123_67 | -
3 hydroxyacyl Coa dehydratase   3R  3 hydroxydodecanoyl CoA | (R)-3-Hydroxydodecanoyl-CoA ⇌ Trans-Dodec-2-enoyl-CoA + H2O | cytosol | - | - | -
R hydroxy acyl CoA thioesterase  C120 | (R)-3-Hydroxydodecanoyl-CoA + H2O → 3 Hydroxydodecanoic acid + Coenzyme A + H+ | cytosol | - | k141_2357_42 | -
R 3 Hydroxyacid Acyl CoA Synthetase  C120 | 3 Hydroxydodecanoic acid + ATP + Coenzyme A → (R)-3-Hydroxydodecanoyl-CoA + AMP + Diphosphate | cytosol | - | k141_629_167 | -
R  Hydroxyacyl CoANADP oxidoreductase | 3 oxo 5Z dodedecenyl CoA + H+ + Nicotinamide adenine dinucleotide phosphate - reduced ⇌ (R)-Hydroxydodecanoyl-5-en-CoA + Nicotinamide adenine dinucleotide phosphate | cytosol | - | k141_123_67 | -
3 hydroxyacyl Coa dehydratase   3R  3 hydroxy  5Z  dodedecenyl CoA | (R)-Hydroxydodecanoyl-5-en-CoA ⇌ Trans cis dodedeca 2 5 dienoyl CoA + H2O | cytosol | - | - | -
R hydroxy acyl CoA thioesterase  C121 | (R)-Hydroxydodecanoyl-5-en-CoA + H2O → 3 Hydroxydodecanoic 5 en acid + Coenzyme A + H+ | cytosol | - | k141_2357_42 | -
R 3 Hydroxyacid Acyl CoA Synthetase  C121 | 3 Hydroxydodecanoic 5 en acid + ATP + Coenzyme A → (R)-Hydroxydodecanoyl-5-en-CoA + AMP + Diphosphate | cytosol | - | k141_629_167 | -
R  Hydroxyacyl CoANADP oxidoreductase | 3 oxo 6Z dodedecenyl CoA + H+ + Nicotinamide adenine dinucleotide phosphate - reduced ⇌ 3 hydroxy 6Z dodedecenyl CoA + Nicotinamide adenine dinucleotide phosphate | cytosol | - | k141_123_67 | -
3 hydroxyacyl Coa dehydratase   R  3 hydroxy  6Z  dodedecenyl CoA | 3 hydroxy 6Z dodedecenyl CoA ⇌ Trans cis dodedec 2 6 dienoyl CoA + H2O | cytosol | - | - | -
R hydroxy acyl CoA thioesterase  C121d6 | 3 hydroxy 6Z dodedecenyl CoA + H2O → 3 Hydroxydodecanoic 6 en acid + Coenzyme A + H+ | cytosol | - | k141_2357_42 | -
R 3 Hydroxyacid Acyl CoA Synthetase  C121d6 | 3 Hydroxydodecanoic 6 en acid + ATP + Coenzyme A → 3 hydroxy 6Z dodedecenyl CoA + AMP + Diphosphate | cytosol | - | k141_629_167 | -
3R  3 Hydroxyacyl CoANADP oxidoreductase | 3-Oxotetradecanoyl-CoA + H+ + Nicotinamide adenine dinucleotide phosphate - reduced ⇌ (R)-3-hydroxytetradecanoyl-coa + Nicotinamide adenine dinucleotide phosphate | cytosol | 1.1.1.36 | k141_123_67 | -
3 hydroxyacyl Coa dehydratase   3R  3 hydroxytetradecanoyl CoA | (R)-3-hydroxytetradecanoyl-coa ⇌ H2O + Trans-Tetradec-2-enoyl-CoA | cytosol | - | - | -
R hydroxy acyl CoA thioesterase  C140 | (R)-3-hydroxytetradecanoyl-coa + H2O → 3 Hydroxytetradecanoic acid + Coenzyme A + H+ | cytosol | - | k141_2357_42 | -
R 3 Hydroxyacid Acyl CoA Synthetase  C140 | 3 Hydroxytetradecanoic acid + ATP + Coenzyme A → (R)-3-hydroxytetradecanoyl-coa + AMP + Diphosphate | cytosol | - | k141_629_167 | -
R  Hydroxyacyl CoANADP oxidoreductase | 3 oxo 5Z tetradecenyl CoA + H+ + Nicotinamide adenine dinucleotide phosphate - reduced ⇌ 3 hydroxy 5Z tetradecenyl CoA + Nicotinamide adenine dinucleotide phosphate | cytosol | - | k141_123_67 | -
3 hydroxyacyl Coa dehydratase   3R  3 hydroxy  5Z  tetradecenyl CoA | 3 hydroxy 5Z tetradecenyl CoA ⇌ H2O + Trans cis tetradeca 2 5 dienoyl CoA | cytosol | - | - | -
R hydroxy acyl CoA thioesterase  C141 | 3 hydroxy 5Z tetradecenyl CoA + H2O → 3 hydroxy 5Z tetradecenic acid + Coenzyme A + H+ | cytosol | - | k141_2357_42 | -
R 3 Hydroxyacid Acyl CoA Synthetase  C141 | 3 hydroxy 5Z tetradecenic acid + ATP + Coenzyme A → 3 hydroxy 5Z tetradecenyl CoA + AMP + Diphosphate | cytosol | - | k141_629_167 | -
R  Hydroxyacyl CoANADP oxidoreductase | 3 oxo 7Z tetradecenyl CoA + H+ + Nicotinamide adenine dinucleotide phosphate - reduced ⇌ (R)-3-hydroxy-cis-myristol-7-eoyl-CoA + Nicotinamide adenine dinucleotide phosphate | cytosol | - | k141_123_67 | -
3 hydroxyacyl Coa dehydratase   3R  3 hydroxy  7Z  tetradecenyl CoA | (R)-3-hydroxy-cis-myristol-7-eoyl-CoA ⇌ H2O + Trans cis tetradeca 2 7 dienoyl CoA | cytosol | - | - | -
R hydroxy acyl CoA thioesterase  C141 | (R)-3-hydroxy-cis-myristol-7-eoyl-CoA + H2O → 3 hydroxy cis myristol 7 en + Coenzyme A + H+ | cytosol | - | k141_2357_42 | -
R 3 Hydroxyacid Acyl CoA Synthetase  C141 | 3 hydroxy cis myristol 7 en + ATP + Coenzyme A → (R)-3-hydroxy-cis-myristol-7-eoyl-CoA + AMP + Diphosphate | cytosol | - | k141_629_167 | -
R  Hydroxyacyl CoANADP oxidoreductase | 3 oxo 5Z 8Z tetradec dienyl CoA + H+ + Nicotinamide adenine dinucleotide phosphate - reduced ⇌ 3 hydroxy 5Z 8Z tetradecedienyl CoA + Nicotinamide adenine dinucleotide phosphate | cytosol | - | k141_123_67 | -
3 hydroxyacyl Coa dehydratase   3R  3 hydroxy 5Z 8Z  tetradecedienyl CoA | 3 hydroxy 5Z 8Z tetradecedienyl CoA ⇌ H2O + Trans cis cis tetradec 2 5 8 trienoyl CoA | cytosol | - | - | -
R hydroxy acyl CoA thioesterase  C142 | 3 hydroxy 5Z 8Z tetradecedienyl CoA + H2O → 3 hydroxy 5Z 8Z tetradecedienic acid + Coenzyme A + H+ | cytosol | - | k141_2357_42 | -
R 3 Hydroxyacid Acyl CoA Synthetase  C142 | 3 hydroxy 5Z 8Z tetradecedienic acid + ATP + Coenzyme A → 3 hydroxy 5Z 8Z tetradecedienyl CoA + AMP + Diphosphate | cytosol | - | k141_629_167 | -
3R  3 Hydroxyacyl CoANADP oxidoreductase | 3-Oxohexanoyl-CoA + H+ + Nicotinamide adenine dinucleotide phosphate - reduced ⇌ (R)-Hydroxyhexanoyl-CoA + Nicotinamide adenine dinucleotide phosphate | cytosol | 1.1.1.36 | k141_123_67 | -
3 hydroxyacyl Coa dehydratase   3R  3 hydroxyhexanoyl CoA | (R)-Hydroxyhexanoyl-CoA ⇌ H2O + Trans-Hex-2-enoyl-CoA | cytosol | - | - | -
R hydroxy acyl CoA thioesterase  C60 | (R)-Hydroxyhexanoyl-CoA + H2O → 3 hydroxyhexanoic acid + Coenzyme A + H+ | cytosol | - | k141_2357_42 | -
R 3 Hydroxyacid Acyl CoA Synthetase  C60 | 3 hydroxyhexanoic acid + ATP + Coenzyme A → (R)-Hydroxyhexanoyl-CoA + AMP + Diphosphate | cytosol | - | k141_629_167 | -
3R  3 Hydroxyacyl CoANADP oxidoreductase | 3 oxoheptanoyl CoA + H+ + Nicotinamide adenine dinucleotide phosphate - reduced ⇌ 3 Hydroxyheptanoyl CoA + Nicotinamide adenine dinucleotide phosphate | cytosol | - | k141_123_67 | -
3 hydroxyacyl Coa dehydratase   3R  3 hydroxyheptanoyl CoA | 3 Hydroxyheptanoyl CoA ⇌ H2O + Hep 2 enoyl CoA | cytosol | - | - | -
R hydroxy acyl CoA thioesterase  C70 | 3 Hydroxyheptanoyl CoA + H2O → 3 hydroxyheptanoic acid + Coenzyme A + H+ | cytosol | - | k141_2357_42 | -
R 3 Hydroxyacid Acyl CoA Synthetase  C70 | 3 hydroxyheptanoic acid + ATP + Coenzyme A → 3 Hydroxyheptanoyl CoA + AMP + Diphosphate | cytosol | - | k141_629_167 | -
3R  3 Hydroxyacyl CoANADP oxidoreductase | 3 Oxononanoyl CoA + H+ + Nicotinamide adenine dinucleotide phosphate - reduced ⇌ 3 Hydroxynonanoyl CoA + Nicotinamide adenine dinucleotide phosphate | cytosol | - | k141_123_67 | -
3 hydroxyacyl Coa dehydratase   3R  3 hydroxynonanoyl CoA | 3 Hydroxynonanoyl CoA ⇌ H2O + Nona 2 enoyl CoA | cytosol | - | - | -
R hydroxy acyl CoA thioesterase  C90 | 3 Hydroxynonanoyl CoA + H2O → 3 hydroxynonanoic acid + Coenzyme A + H+ | cytosol | - | k141_2357_42 | -
R 3 Hydroxyacid Acyl CoA Synthetase  C90 | 3 hydroxynonanoic acid + ATP + Coenzyme A → 3 Hydroxynonanoyl CoA + AMP + Diphosphate | cytosol | - | k141_629_167 | -
R  Hydroxyacyl CoANADP oxidoreductase | 3 Oxophenyldecanoyl CoA + H+ + Nicotinamide adenine dinucleotide phosphate - reduced ⇌ 3 Hydroxyphenyldecanoyl CoA + Nicotinamide adenine dinucleotide phosphate | cytosol | - | k141_123_67 | -
3 hydroxyacyl Coa dehydratase   3R  3 hydroxyphenyldecanoyl CoA | 3 Hydroxyphenyldecanoyl CoA ⇌ H2O + Phenyl deca 2 enoyl CoA | cytosol | - | - | -
R hydroxy phenyl acyl CoA thioesterase  Phenyl C100 | 3 Hydroxyphenyldecanoyl CoA + H2O → 3 Hydroxy 10 phenyldecanoic acid + Coenzyme A + H+ | cytosol | - | k141_2357_42 | -
R 3 Hydroxyacid Acyl CoA Synthetase  Phenyl C100 | 3 Hydroxy 10 phenyldecanoic acid + ATP + Coenzyme A → 3 Hydroxyphenyldecanoyl CoA + AMP + Diphosphate | cytosol | - | k141_629_167 | -
R  Hydroxyacyl CoANADP oxidoreductase | 3 Oxophenylbutanoyl CoA + H+ + Nicotinamide adenine dinucleotide phosphate - reduced ⇌ 3 Hydroxyphenylbutanoyl CoA + Nicotinamide adenine dinucleotide phosphate | cytosol | - | k141_123_67 | -
3 hydroxyacyl Coa dehydratase   3R  3 hydroxyphenylbutanoyl CoA | 3 Hydroxyphenylbutanoyl CoA ⇌ H2O + 4 Phenyl but 2 enoyl CoA | cytosol | - | - | -
R hydroxy phenyl acyl CoA thioesterase  Phenyl C40 | 3 Hydroxyphenylbutanoyl CoA + H2O → 3 Hydroxyphenylbutanoic acid + Coenzyme A + H+ | cytosol | - | k141_2357_42 | -
R 3 Hydroxyacid Acyl CoA Synthetase  Phenyl C40 | 3 Hydroxyphenylbutanoic acid + ATP + Coenzyme A → 3 Hydroxyphenylbutanoyl CoA + AMP + Diphosphate | cytosol | - | k141_629_167 | -
R  Hydroxyacyl CoANADP oxidoreductase | 3 Oxophenylpentanoyl CoA + H+ + Nicotinamide adenine dinucleotide phosphate - reduced ⇌ 3 Hydroxyphenylpentanoyl CoA + Nicotinamide adenine dinucleotide phosphate | cytosol | - | k141_123_67 | -
3 hydroxyacyl Coa dehydratase   3R  3 hydroxyphenylpentanoyl CoA | 3 Hydroxyphenylpentanoyl CoA ⇌ H2O + Phenyl pent 2 enoyl CoA | cytosol | - | - | -
R hydroxy phenyl acyl CoA thioesterase  Phenyl C50 | 3 Hydroxyphenylpentanoyl CoA + H2O → 3 Hydroxy 5 phenylpentanoic acic + Coenzyme A + H+ | cytosol | - | k141_2357_42 | -
R 3 Hydroxyacid Acyl CoA Synthetase  Phenyl C50 | 3 Hydroxy 5 phenylpentanoic acic + ATP + Coenzyme A → 3 Hydroxyphenylpentanoyl CoA + AMP + Diphosphate | cytosol | - | k141_629_167 | -
R  Hydroxyacyl CoANADP oxidoreductase | 3 Oxophenylhexanoyl CoA + H+ + Nicotinamide adenine dinucleotide phosphate - reduced ⇌ 3 Hydroxyphenylhexanoyl CoA + Nicotinamide adenine dinucleotide phosphate | cytosol | - | k141_123_67 | -
3 hydroxyacyl Coa dehydratase   3R  3 hydroxyphenylhexanoyl CoA | 3 Hydroxyphenylhexanoyl CoA ⇌ H2O + Phenyl hexa 2 enoyl CoA | cytosol | - | - | -
R hydroxy phenyl acyl CoA thioesterase  Phenyl C60 | 3 Hydroxyphenylhexanoyl CoA + H2O → 3 Hydroxy 6 phenylhexanoic acid + Coenzyme A + H+ | cytosol | - | k141_2357_42 | -
R 3 Hydroxyacid Acyl CoA Synthetase  Phenyl C60 | 3 Hydroxy 6 phenylhexanoic acid + ATP + Coenzyme A → 3 Hydroxyphenylhexanoyl CoA + AMP + Diphosphate | cytosol | - | k141_629_167 | -
R  Hydroxyacyl CoANADP oxidoreductase | 3 Oxophenylheptanoyl CoA + H+ + Nicotinamide adenine dinucleotide phosphate - reduced ⇌ 3 Hydroxyphenylheptanoyl CoA + Nicotinamide adenine dinucleotide phosphate | cytosol | - | k141_123_67 | -
3 hydroxyacyl Coa dehydratase   3R  3 hydroxyphenylheptanoyl CoA | 3 Hydroxyphenylheptanoyl CoA ⇌ H2O + Phenyl hepta 2 enoyl CoA | cytosol | - | - | -
R hydroxy phenyl acyl CoA thioesterase  Phenyl C70 | 3 Hydroxyphenylheptanoyl CoA + H2O → 3 Hydroxy 7 phenylheptanoic acid + Coenzyme A + H+ | cytosol | - | k141_2357_42 | -
R 3 Hydroxyacid Acyl CoA Synthetase  Phenyl C70 | 3 Hydroxy 7 phenylheptanoic acid + ATP + Coenzyme A → 3 Hydroxyphenylheptanoyl CoA + AMP + Diphosphate | cytosol | - | k141_629_167 | -
R  Hydroxyacyl CoANADP oxidoreductase | 3 Oxophenyloctanoyl CoA + H+ + Nicotinamide adenine dinucleotide phosphate - reduced ⇌ 3 Hydroxyphenyloctanoyl CoA + Nicotinamide adenine dinucleotide phosphate | cytosol | - | k141_123_67 | -
3 hydroxyacyl Coa dehydratase   3R  3 hydroxyphenyloctanoyl CoA | 3 Hydroxyphenyloctanoyl CoA ⇌ H2O + Phenyl octa 2 enoyl CoA | cytosol | - | - | -
R hydroxy phenyl acyl CoA thioesterase  Phenyl C80 | 3 Hydroxyphenyloctanoyl CoA + H2O → 3 Hydroxy 8 phenyloctanoic acid + Coenzyme A + H+ | cytosol | - | k141_2357_42 | -
R 3 Hydroxyacid Acyl CoA Synthetase  Phenyl C80 | 3 Hydroxy 8 phenyloctanoic acid + ATP + Coenzyme A → 3 Hydroxyphenyloctanoyl CoA + AMP + Diphosphate | cytosol | - | k141_629_167 | -
R  Hydroxyacyl CoANADP oxidoreductase | 3 Oxophenylnonanoyl CoA + H+ + Nicotinamide adenine dinucleotide phosphate - reduced ⇌ 3 Hydroxyphenylnonanoyl CoA + Nicotinamide adenine dinucleotide phosphate | cytosol | - | k141_123_67 | -
3 hydroxyacyl Coa dehydratase   3R  3 hydroxyphenylnonanoyl CoA | 3 Hydroxyphenylnonanoyl CoA ⇌ H2O + Phenyl nona 2 enoyl CoA | cytosol | - | - | -
R hydroxy phenyl acyl CoA thioesterase  Phenyl C90 | 3 Hydroxyphenylnonanoyl CoA + H2O → 3 Hydroxy 9 phenylnonanoic acid + Coenzyme A + H+ | cytosol | - | k141_2357_42 | -
R 3 Hydroxyacid Acyl CoA Synthetase  Phenyl C90 | 3 Hydroxy 9 phenylnonanoic acid + ATP + Coenzyme A → 3 Hydroxyphenylnonanoyl CoA + AMP + Diphosphate | cytosol | - | k141_629_167 | -
R  Hydroxyacyl CoANADP oxidoreductase | 3 Oxo 6 acetylthiohexanoyl CoA + H+ + Nicotinamide adenine dinucleotide phosphate - reduced ⇌ 3 Hydroxy 6 acetylthiohexanoyl CoA + Nicotinamide adenine dinucleotide phosphate | cytosol | - | k141_123_67 | -
3 hydroxyacyl Coa dehydratase   3R  3 hydroxy 6 acetylthiohexanoyl CoA | 3 Hydroxy 6 acetylthiohexanoyl CoA ⇌ 6 acetylthiohex 2 enoyl CoA + H2O | cytosol | - | - | -
R hydroxy acetylthio acyl CoA thioesterase  Acetylthio C60 | 3 Hydroxy 6 acetylthiohexanoyl CoA + H2O → 3 Hydroxy 6acetylthiohexanoic acid + Coenzyme A + H+ | cytosol | - | k141_2357_42 | -
R 3 Hydroxyacid Acyl CoA Synthetase  Acetylthio C60 | 3 Hydroxy 6acetylthiohexanoic acid + ATP + Coenzyme A → 3 Hydroxy 6 acetylthiohexanoyl CoA + AMP + Diphosphate | cytosol | - | k141_629_167 | -
R 3 Hydroxyacid Acyl CoA Synthetase  C160 | 3 Hydroxyhexadecanoic acid + ATP + Coenzyme A → 3 Hydroxyhexadecanoyl CoA + AMP + Diphosphate | cytosol | - | k141_629_167 | -
R hydroxy acyl CoA thioesterase  C160 | 3 Hydroxyhexadecanoyl CoA + H2O → 3 Hydroxyhexadecanoic acid + Coenzyme A + H+ | cytosol | - | k141_2357_42 | -
R 3 Hydroxyacid Acyl CoA Synthetase  C50 | 3 Hydroxypentanoic acid + ATP + Coenzyme A → 3 Hydroxpypentoyl CoA + AMP + Diphosphate | cytosol | - | k141_629_167 | -
R hydroxy acyl CoA thioesterase  C50 | 3 Hydroxpypentoyl CoA + H2O → 3 Hydroxypentanoic acid + Coenzyme A + H+ | cytosol | - | k141_2357_42 | -
R 3 Hydroxyacid Acyl CoA Synthetase  Acetylthio C40 | 3 Hydroxy 4 acetylthiobutanoic acid + ATP + Coenzyme A → 3 Hydroxy 4 acetylthiobutanyl CoA + AMP + Diphosphate | cytosol | - | k141_629_167 | -
R hydroxy acetylthio acyl CoA thioesterase  Acetylthio C40 | 3 Hydroxy 4 acetylthiobutanyl CoA + H2O → 3 Hydroxy 4 acetylthiobutanoic acid + Coenzyme A + H+ | cytosol | - | k141_2357_42 | -

Subsystem: PHAs Metabolism